ATP-driven transport in an organism or community that the file does not name
Subsystem of P3_H11 (Mvgnu/glyclact), a genome-scale metabolic model of an organism or community that the file does not name. It holds 11 reactions and 9 genes.
The model file names no subsystems; reactions are grouped by the subsystem or pathway that their identifiers have in BiGG, VMH, KEGG or MetaCyc, so a group may be only a fragment of its pathway.

1. L-arginine transport via ABC system, EC 3.6.3.21
   L-Arginine [extracellular space] + ATP [cytosol] + H2O [cytosol] → ADP [cytosol] + L-Arginine [cytosol] + H+ [cytosol] + Phosphate [cytosol]
   Genes: FBBCLEJG_00011 or FBBCLEJG_01656 or (FBBCLEJG_00971 and FBBCLEJG_00972 and FBBCLEJG_01951)
   Rhea 29879, 29880; MetaNetX MNXR95952

2. L-asparagine transport via ABC system
   L-Asparagine [extracellular space] + ATP [cytosol] + H2O [cytosol] → ADP [cytosol] + L-Asparagine [cytosol] + H+ [cytosol] + Phosphate [cytosol]
   Genes: FBBCLEJG_00011 or FBBCLEJG_01656
   MetaNetX MNXR96065

3. Glycine transport via ABC system
   ATP [cytosol] + Glycine [extracellular space] + H2O [cytosol] → ADP [cytosol] + Glycine [cytosol] + H+ [cytosol] + Phosphate [cytosol]
   Genes: FBBCLEJG_00011 or FBBCLEJG_01656
   MetaNetX MNXR100367

4. L-lysine transport via ABC system, EC 3.6.3.21
   ATP [cytosol] + H2O [cytosol] + L-Lysine [extracellular space] → ADP [cytosol] + H+ [cytosol] + L-Lysine [cytosol] + Phosphate [cytosol]
   Genes: FBBCLEJG_00011 or FBBCLEJG_01656
   Rhea 29887, 29888; MetaNetX MNXR101265

5. NAabc
   ATP [cytosol] + H2O [cytosol] + Sodium [extracellular space] → ADP [cytosol] + H+ [cytosol] + Sodium [cytosol] + Phosphate [cytosol]
   Genes: FBBCLEJG_00172 or FBBCLEJG_01941

6. NO3abc
   ATP [cytosol] + H2O [cytosol] + Nitrate [extracellular space] → ADP [cytosol] + H+ [cytosol] + Nitrate [cytosol] + Phosphate [cytosol]
   Genes: FBBCLEJG_00867

7. PHEabc
   ATP [cytosol] + H2O [cytosol] + L-Phenylalanine [extracellular space] → ADP [cytosol] + H+ [cytosol] + L-Phenylalanine [cytosol] + Phosphate [cytosol]
   Genes: FBBCLEJG_00011 or FBBCLEJG_01656

8. L-serine transport via ABC system
   ATP [cytosol] + H2O [cytosol] + L-Serine [extracellular space] → ADP [cytosol] + H+ [cytosol] + Phosphate [cytosol] + L-Serine [cytosol]
   Genes: FBBCLEJG_00011 or FBBCLEJG_01656
   MetaNetX MNXR104351

9. L-threonine transport via ABC system
   ATP [cytosol] + H2O [cytosol] + L-Threonine [extracellular space] → ADP [cytosol] + H+ [cytosol] + Phosphate [cytosol] + L-Threonine [cytosol]
   Genes: FBBCLEJG_00011 or FBBCLEJG_00057 or FBBCLEJG_01656
   MetaNetX MNXR104849

10. TRPabc
   ATP [cytosol] + H2O [cytosol] + L-Tryptophan [extracellular space] → ADP [cytosol] + H+ [cytosol] + Phosphate [cytosol] + L-Tryptophan [cytosol]
   Genes: FBBCLEJG_00011 or FBBCLEJG_01656

11. TYRabc
   ATP [cytosol] + H2O [cytosol] + L-Tyrosine [extracellular space] → ADP [cytosol] + H+ [cytosol] + Phosphate [cytosol] + L-Tyrosine [cytosol]
   Genes: FBBCLEJG_00011 or FBBCLEJG_01656

Genes: FBBCLEJG_00011, FBBCLEJG_01656, FBBCLEJG_00971, FBBCLEJG_00972, FBBCLEJG_01951, FBBCLEJG_00172, FBBCLEJG_01941, FBBCLEJG_00867, FBBCLEJG_00057